SRR9220099.asm1 (Gibbons-Lab/2021_microbiome_course_data): Reactions with no subsystem
Organism: an organism or community that the file does not name
55 reactions and 49 genes.

1. Aryl alcohol dehydrogenase (AALDH)
   NADH + Phenylacetaldehyde ⇌ NAD+ + Phenylethyl alcohol  (cytosol)
   Genes: k141_128_17

2. Acyl-CoA dehydrogenase (decanoyl-CoA) (ACOAD4), EC 1.3.99.3
   Decanoyl-CoA (n-C10:0CoA) + NAD+ → Trans-Dec-2-enoyl-CoA + H+ + NADH  (cytosol)
   Genes: k141_219_37
   MetaNetX MNXR95311

3. Acyl-CoA dehydrogenase (dodecanoyl-CoA) (ACOAD5)
   Dodecanoyl-CoA (n-C12:0CoA) + NAD+ → Trans-Dodec-2-enoyl-CoA + H+ + NADH  (cytosol)
   Genes: k141_219_37
   Rhea 45408, 45409; MetaNetX MNXR95313

4. Aconitase I (ACONTa_1)
   Citrate ⇌ Cis-Aconitate + H2O  (cytosol)
   Genes: k141_174_181

5. Aconitase II (ACONTb_1)
   Cis-Aconitate + H2O ⇌ Isocitrate  (cytosol)
   Genes: k141_174_181

6. Phosphoadenylyl selenate reductase  thioredoxin (ADSELR)
   3'-Phosphoadenylylselenate + Reduced thioredoxin → 2 H+ + Adenosine 3',5'-bisphosphate + Selenite + Oxidized thioredoxin  (cytosol)
   Genes: k141_194_34 or k141_62_6 or k141_86_17

7. Phosphoribosylaminoimidazole carboxylase (AIRCra)
   5-amino-1-(5-phospho-D-ribosyl)imidazole + ATP + CO2 + H2O → 5-Carboxyamino-1-(5-phospho-D-ribosyl)imidazole + ADP + 2 H+ + Phosphate  (cytosol)
   Genes: k141_22_24

8. Phosphoribosylaminoimidazole carboxymutase (AIRCrb)
   5-Carboxyamino-1-(5-phospho-D-ribosyl)imidazole → 5-amino-1-(5-phospho-D-ribosyl)imidazole-4-carboxylate  (cytosol)
   Genes: k141_22_25

9. Anthranilate synthase (NH3) (ANSN)
   Chorismate + Ammonia → Anthranilate + H2O + Pyruvate  (cytosol)
   Genes: k141_150_15 and k141_36_67

10. Pyruvate acetaldehydetransferase (decarboxylating) (ACLSa_1)
   2 H+ + Pyruvate + Thiamine diphosphate → 2-(alpha-Hydroxyethyl)thiamine diphosphate + CO2  (cytosol)
   Genes: k141_174_144 and k141_176_20 and k141_86_5

11. 2-aceto-2-hydroxybutanoate synthase (ACHBS2)
   2-(alpha-Hydroxyethyl)thiamine diphosphate + 2-Oxobutanoate → (S)-2-Aceto-2-hydroxybutanoate + H+ + Thiamine diphosphate  (cytosol)
   Genes: k141_174_144 and k141_176_20 and k141_86_5

12. PDC
   2-(alpha-Hydroxyethyl)thiamine diphosphate ⇌ Acetaldehyde + Thiamine diphosphate  (cytosol)

13. Biomass reaction (Growth)
   0.000223 10-Formyltetrahydrofolate + 0.513689 L-Alanine + 0.000223 S-Adenosyl-L-methionine + 0.295792 L-Arginine + 0.241055 L-Asparagine + 0.241055 L-Aspartate + 54.1248 ATP + 0.005205 Calcium + 0.005205 Chloride + 0.000576 CoA + 0.0001 Co2+ + 0.133508 CTP + 0.000709 Copper + 0.09158 L-Cysteine + 0.026166 DATP + 0.027017 DCTP + 0.027017 DGTP + 0.026166 DTTP + 0.000223 FAD + 0.006715 Fe2+ + 0.007808 Iron (Fe3+) + 0.26316 L-Glutamine + 0.26316 L-Glutamate + 0.612638 Glycine + 0.215096 GTP + 48.6015 H2O + 0.094738 L-Histidine + 0.290529 L-Isoleucine + 0.195193 Potassium + 0.450531 L-Leucine + 0.343161 L-Lysine + 0.153686 L-Methionine + 0.008675 Magnesium + 0.000223 5,10-Methylenetetrahydrofolate + 0.000691 Manganese + 0.0001 Menaquinol 8 + 0.001831 NAD+ + 0.000447 NADP+ + 0.185265 L-Phenylalanine + 0.221055 L-Proline + 0.000223 Pyridoxal 5'-phosphate + 0.000223 Riboflavin C17H20N4O6 + 0.215792 L-Serine + 0.004338 Sulfate + 0.000223 5,6,7,8-Tetrahydrofolate + 0.000223 Thiamine diphosphate + 0.253687 L-Threonine + 0.056843 L-Tryptophan + 0.137896 L-Tyrosine + 0.1 Undecaprenyl-diphospho-N-acetylmuramoyl-(N-acetylglucosamine)-L-ala-D-glu-meso-2,6-diaminopimeloyl-D-ala-D-ala + 0.144104 UTP + 0.423162 L-Valine + 0.000341 Zinc → 53.95 ADP + 53.95 H+ + 53.9457 Phosphate + 0.773903 Diphosphate  (cytosol)

14. Acetolactate synthase (ACLSb_1)
   2-(alpha-Hydroxyethyl)thiamine diphosphate + Pyruvate → (S)-2-Acetolactate + H+ + Thiamine diphosphate  (cytosol)
   Genes: k141_174_144 and k141_176_20 and k141_86_5

15. L-alanine dehydrogenase (ALAD_L2)
   2 H+ + NADH + Ammonia + Pyruvate → L-Alanine + H2O + NAD+  (cytosol)
   Genes: k141_82_10

16. L-asparaginase (ASNN_1)
   L-Asparagine + H2O → L-Aspartate + H+ + Ammonia  (cytosol)
   Genes: k141_108_33

17. L-aspartate oxidase (deaminating; oxaloacetate) (ASPO5_2)
   L-Aspartate + H2O + O2 → Hydrogen peroxide + H+ + Ammonia + Oxaloacetate  (cytosol)
   Genes: k141_194_26

18. Catalase  periplasm (CATpp)
   2 Hydrogen peroxide → 2 H2O + O2  (periplasm)
   Genes: k141_175_65

19. Carbamate kinase (CBMK4)
   ATP + CO2 + Ammonia → ADP + Carbamoyl phosphate + H+  (cytosol)
   Genes: k141_22_23

20. CTP synthase (NH3) (CTPS1_2)
   ATP + Ammonia + UTP → ADP + CTP + H+ + Phosphate  (cytosol)
   Genes: k141_223_72

21. Cyanate aminohydrolase (CYNTAH_1)
   Cyanate + 2 H+ + Bicarbonate → 2 CO2 + Ammonia  (cytosol)
   Genes: k141_62_148

22. Dihydromonapterin reductase (DHMPTRx)
   Dihydromonapterin + H+ + NADH → NAD+ + Tetrahydromonapterin  (cytosol)
   Genes: k141_22_50

23. Diaminohydroxyphosphoribosylaminopyrimidine deaminase (DHPPDA_2)
   2 5 Diamino 6 hydroxy 4 5 phosphoribosylamino pyrimidine + H2O → 5-Amino-6-(5'-phosphoribosylamino)uracil + Ammonia  (cytosol)
   Genes: k141_62_83

24. FGFT
   N2-Formyl-N1-(5-phospho-D-ribosyl)glycinamide + 2 H+ + 5,6,7,8-Tetrahydrofolate → N1-(5-Phospho-D-ribosyl)glycinamide + H2O + 5,10-Methenyltetrahydrofolate  (cytosol)
   Genes: k141_217_53 or k141_27_13

25. Flavodoxin reductase (NADPH) (FLDR), EC 1.19.1.1
   Flavodoxin (oxidized) - obsolete + H+ + NADPH → Flavodoxin (reduced) - obsolete + NADP+  (cytosol)
   Genes: (k141_29_25 and k141_99_44) or (k141_79_32 and k141_99_44)
   KEGG R11485; MetaNetX MNXR99598

26. Carboxylic acid dissociation (H2CO3D2)
   H+ + Bicarbonate ⇌ Carbonic acid  (cytosol)
   Genes: none (spontaneous)
   MetaNetX MNXR138494

27. Histidinol dehydrogenase (HISTDa_1)
   L-Histidinol + NAD+ → 2 H+ + L-Histidinal + NADH  (cytosol)
   Genes: k141_177_11

28. Histidinal dehydrogenase (HISTDb_1)
   H2O + L-Histidinal + NAD+ → H+ + L-Histidine + NADH  (cytosol)
   Genes: k141_177_11

29. Hydroxymethylbilane synthase (HMBS_1)
   H2O + 4 Porphobilinogen → 4 H+ + Hydroxymethylbilane + 4 Ammonia  (cytosol)
   Genes: k141_86_38

30. Malolactic enzyme (MALLAC)
   H+ + L-Malate → CO2 + L-Lactate  (cytosol)
   Genes: k141_128_16

31. 2C-methyl-D-erythritol 2,4 cyclodiphosphate dehydratase (FRDX) (MECDPDH3_syn)
   2-C-methyl-D-erythritol 2,4-cyclodiphosphate + 2 Reduced ferredoxin + H+ → 2 Oxidized ferredoxin + 1-hydroxy-2-methyl-2-(E)-butenyl 4-diphosphate + H2O  (cytosol)
   Genes: k141_188_35

32. NADH peroxidase (NADHPO), EC 1.11.1.1
   Hydrogen peroxide + H+ + NADH → 2 H2O + NAD+  (cytosol)
   Genes: k141_233_49 or (k141_123_25 and k141_123_26)
   Rhea 18509, 18510; KEGG R00090; MetaNetX MNXR101879

33. NADH oxidase (NOX), EC 1.6.3.1, 1.6.3.3
   H+ + NADH + O2 → Hydrogen peroxide + NAD+  (cytosol)
   Genes: k141_123_26 or k141_233_49
   Rhea 11264, 11265; KEGG R07171; MetaNetX MNXR102010

34. Phosphonate hydrogenase (periplasm) (PPTHpp)
   H2O + Phosphonate → Hydrogen + Phosphate  (periplasm)
   Genes: k141_62_112
   Rhea 29451, 29452; MetaNetX MNXR103149

35. Prenyl transferase (PREN)
   Farnesyl diphosphate + 4 Isopentenyl diphosphate → All-trans-Heptaprenyl diphosphate + 4 Diphosphate  (cytosol)
   Genes: k141_113_115

36. L-threonine deaminase (THRD_L_1)
   L-Threonine → 2-Oxobutanoate + H+ + Ammonia  (cytosol)
   Genes: k141_86_9

37. Thymidine kinase GTPThymidine (TMDK2)
   GTP + Thymidine → DTMP + GDP + H+  (cytosol)
   Genes: k141_205_42

38. Tryptophan synthase (TRPS3_1)
   C'-(3-Indolyl)-glycerol 3-phosphate → Glyceraldehyde 3-phosphate + Indole  (cytosol)
   Genes: k141_150_11 and k141_150_12

39. Tryptophan synthase (TRPS2_1)
   Indole + L-Serine ⇌ H2O + L-Tryptophan  (cytosol)
   Genes: k141_150_11 and k141_150_12

40. Aromatic amino acid aminotransferase phenylalanine (araphe3)
   Indolepyruvate + L-Phenylalanine ⇌ Phenylpyruvate + L-Tryptophan  (cytosol)
   Genes: k141_123_20

41. Aromatic amino acid aminotransferase phenylalanine (araphe1)
   4-Methyl-2-oxopentanoate + L-Phenylalanine ⇌ L-Leucine + Phenylpyruvate  (cytosol)
   Genes: k141_123_20

42. Aromatic amino acid aminotransferase tryptophan (aratry1)
   4-Methyl-2-oxopentanoate + L-Tryptophan ⇌ Indolepyruvate + L-Leucine  (cytosol)
   Genes: k141_123_20

43. Aromatic amino acid aminotransferase tryptophan (aratry2)
   (S)-3-Methyl-2-oxopentanoate + L-Tryptophan ⇌ L-Isoleucine + Indolepyruvate  (cytosol)
   Genes: k141_123_20

44. Aromatic amino acid aminotransferase phenylalanine (araphe2)
   (S)-3-Methyl-2-oxopentanoate + L-Phenylalanine ⇌ L-Isoleucine + Phenylpyruvate  (cytosol)
   Genes: k141_123_20

45. Aromatic amino acid aminotransferase tyrosine (aratyr2)
   (S)-3-Methyl-2-oxopentanoate + L-Tyrosine ⇌ 3-(4-Hydroxyphenyl)pyruvate + L-Isoleucine  (cytosol)
   Genes: k141_123_20

46. Aromatic amino acid aminotransferase tyrosine (aratyr1)
   4-Methyl-2-oxopentanoate + L-Tyrosine ⇌ 3-(4-Hydroxyphenyl)pyruvate + L-Leucine  (cytosol)
   Genes: k141_123_20

47. Aromatic amino acid aminotransferase tyrosine (aratyr3)
   Phenylpyruvate + L-Tyrosine ⇌ 3-(4-Hydroxyphenyl)pyruvate + L-Phenylalanine  (cytosol)
   Genes: k141_123_20

48. Aromatic amino acid aminotransferase tyrosine (aratyr4)
   Indolepyruvate + L-Tyrosine ⇌ 3-(4-Hydroxyphenyl)pyruvate + L-Tryptophan  (cytosol)
   Genes: k141_123_20

49. Phosphoadenylyl selenate reductase  glutaredoxin (ADSELR2)
   3'-Phosphoadenylylselenate + Glutaredoxin (reduced) → Glutaredoxin (oxidized) + 2 H+ + Adenosine 3',5'-bisphosphate + Selenite  (cytosol)
   Genes: k141_97_17

50. Glutaredoxin reductase (GRXR), EC 1.8.4.2
   Glutaredoxin (oxidized) + 2 Reduced glutathione → Glutaredoxin (reduced) + Oxidized glutathione  (cytosol)
   Genes: k141_104_12 or k141_48_33 or k141_61_76 or k141_97_17
   MetaNetX MNXR100431

51. Glutamine synthetase (GLNS_1)
   ATP + L-Glutamate + Ammonia → ADP + L-Glutamine + Phosphate  (cytosol)
   Genes: k141_99_101

52. Glutaminase (GLUN_1)
   L-Glutamine + H2O → L-Glutamate + H+ + Ammonia  (cytosol)
   Genes: k141_82_53

53. Glutamyl tRNA synthetase (GLUTRS_2)
   ATP + L-Glutamate + TRNA (Glu) → AMP + L-Glutamyl-tRNA(Glu) + Diphosphate  (cytosol)
   Genes: k141_66_4

54. Glycine oxidoreductase (NADH) (GOR1)
   Glyoxylate + 2 H+ + NADH + Ammonia → Glycine + H2O + NAD+  (cytosol)
   Genes: k141_82_10

55. Glycine oxidase (GOX)
   Glycine + H2O + O2 → Glyoxylate + Hydrogen peroxide + H+ + Ammonia  (cytosol)
   Genes: k141_192_12

Genes: k141_128_17, k141_174_144, k141_176_20, k141_86_5, k141_219_37, k141_174_181, k141_194_34, k141_62_6, k141_86_17, k141_97_17, k141_22_24, k141_22_25, k141_82_10, k141_150_15, k141_36_67, k141_108_33, k141_194_26, k141_175_65, k141_22_23, k141_223_72, k141_62_148, k141_22_50, k141_62_83, k141_217_53, k141_27_13, k141_29_25, k141_99_44, k141_79_32, k141_99_101, k141_82_53, k141_66_4, k141_192_12, k141_104_12, k141_48_33, k141_61_76, k141_177_11, k141_86_38, k141_128_16, k141_188_35, k141_233_49, k141_123_25, k141_123_26, k141_62_112, k141_113_115, k141_86_9, k141_205_42, k141_150_11, k141_150_12, k141_123_20